A KEGG organism pathway
Organism: Muribaculum intestinale (Prokaryotes > Bacteria > Bacteroidota > Muribaculum)
Genes are placed on KEGG's reference pathway by orthology. The organism may not use every step.

[Reaction sequence 1]
(1) Pyruvate => (S)-2-Acetolactate. (S)-2-Acetolactate + CO2 <=> 2 Pyruvate (R00226, EC 2.2.1.6). Catalysed by acetolactate synthase I/II/III large subunit: A4V02_12625; acetolactate synthase I/III small subunit: A4V02_12630.
(2) (S)-2-Acetolactate <=> 3-Hydroxy-3-methyl-2-oxobutanoic acid (R05071, EC 1.1.1.86). Catalysed by ketol-acid reductoisomerase: A4V02_12640.
(3) 3-Hydroxy-3-methyl-2-oxobutanoic acid => (R)-2,3-Dihydroxy-3-methylbutanoate. (R)-2,3-Dihydroxy-3-methylbutanoate + NADP+ <=> 3-Hydroxy-3-methyl-2-oxobutanoic acid + NADPH + H+ (R04440, EC 1.1.1.86). Catalysed by ketol-acid reductoisomerase: A4V02_12640.
  Alternative to steps 2-3: (S)-2-Acetolactate => (R)-2,3-Dihydroxy-3-methylbutanoate. (R)-2,3-Dihydroxy-3-methylbutanoate + NADP+ <=> (S)-2-Acetolactate + NADPH + H+ (R04439, EC 1.1.1.86). Catalysed by ketol-acid reductoisomerase: A4V02_12640.
(4) (R)-2,3-Dihydroxy-3-methylbutanoate => 3-Methyl-2-oxobutanoic acid. (R)-2,3-Dihydroxy-3-methylbutanoate <=> 3-Methyl-2-oxobutanoic acid + H2O (R04441, EC 4.2.1.9). Catalysed by dihydroxy-acid dehydratase: A4V02_12620.
(5) 3-Methyl-2-oxobutanoic acid <=> L-Valine. L-Valine + 2-Oxoglutarate <=> 3-Methyl-2-oxobutanoic acid + L-Glutamate (R01214, EC 2.6.1.42). Catalysed by branched-chain amino acid aminotransferase: A4V02_12055.
(6) New starting compound: 2-Oxobutanoate => (S)-2-Aceto-2-hydroxybutanoate. Pyruvate + 2-Oxobutanoate <=> (S)-2-Aceto-2-hydroxybutanoate + CO2 (R08648, EC 2.2.1.6). Catalysed by acetolactate synthase I/II/III large subunit: A4V02_12625; acetolactate synthase I/III small subunit: A4V02_12630.
(7) (S)-2-Aceto-2-hydroxybutanoate <=> (R)-3-Hydroxy-3-methyl-2-oxopentanoate (R05069, EC 1.1.1.86). Catalysed by ketol-acid reductoisomerase: A4V02_12640.
(8) (R)-3-Hydroxy-3-methyl-2-oxopentanoate => (R)-2,3-Dihydroxy-3-methylpentanoate. (R)-2,3-Dihydroxy-3-methylpentanoate + NADP+ <=> (R)-3-Hydroxy-3-methyl-2-oxopentanoate + NADPH + H+ (R05068, EC 1.1.1.86). Catalysed by ketol-acid reductoisomerase: A4V02_12640.
(9) (R)-2,3-Dihydroxy-3-methylpentanoate => (S)-3-Methyl-2-oxopentanoic acid. (R)-2,3-Dihydroxy-3-methylpentanoate <=> (S)-3-Methyl-2-oxopentanoic acid + H2O (R05070, EC 4.2.1.9). Catalysed by dihydroxy-acid dehydratase: A4V02_12620.
(10) (S)-3-Methyl-2-oxopentanoic acid <=> L-Isoleucine. L-Isoleucine + 2-Oxoglutarate <=> (S)-3-Methyl-2-oxopentanoic acid + L-Glutamate (R02199, EC 2.6.1.42). Catalysed by branched-chain amino acid aminotransferase: A4V02_12055.

[Reaction sequence 2]
(1) L-Aspartate => 4-Phospho-L-aspartate. ATP + L-Aspartate <=> ADP + 4-Phospho-L-aspartate (R00480, EC 2.7.2.4). Catalysed by aspartate kinase: A4V02_05205; bifunctional aspartokinase / homoserine dehydrogenase 1: A4V02_01750.
(2) 4-Phospho-L-aspartate => L-Aspartate 4-semialdehyde. L-Aspartate 4-semialdehyde + Orthophosphate + NADP+ <=> 4-Phospho-L-aspartate + NADPH + H+ (R02291, EC 1.2.1.11). Catalysed by aspartate-semialdehyde dehydrogenase: A4V02_12990.
(3) L-Aspartate 4-semialdehyde => (2S,4S)-4-Hydroxy-2,3,4,5-tetrahydrodipicolinate. L-Aspartate 4-semialdehyde + Pyruvate <=> (2S,4S)-4-Hydroxy-2,3,4,5-tetrahydrodipicolinate + H2O (R10147, EC 4.3.3.7). Catalysed by 4-hydroxy-tetrahydrodipicolinate synthase: A4V02_06705.
(4) (2S,4S)-4-Hydroxy-2,3,4,5-tetrahydrodipicolinate => 2,3,4,5-Tetrahydrodipicolinate. 2,3,4,5-Tetrahydrodipicolinate + NAD+ + H2O <=> (2S,4S)-4-Hydroxy-2,3,4,5-tetrahydrodipicolinate + NADH + H+ (R04198, EC 1.17.1.8). Catalysed by 4-hydroxy-tetrahydrodipicolinate reductase: A4V02_12155. Alternatively: 2,3,4,5-Tetrahydrodipicolinate + NADP+ + H2O <=> (2S,4S)-4-Hydroxy-2,3,4,5-tetrahydrodipicolinate + NADPH + H+ (R04199, EC 1.17.1.8). Catalysed by 4-hydroxy-tetrahydrodipicolinate reductase: A4V02_12155.
(5) 2,3,4,5-Tetrahydrodipicolinate => LL-2,6-Diaminoheptanedioate. LL-2,6-Diaminoheptanedioate + 2-Oxoglutarate <=> 2,3,4,5-Tetrahydrodipicolinate + L-Glutamate + H2O (R07613, EC 2.6.1.83). Catalysed by LL-diaminopimelate aminotransferase: A4V02_01835, A4V02_07575.
(6) LL-2,6-Diaminoheptanedioate <=> meso-2,6-Diaminoheptanedioate (R02735, EC 5.1.1.7). Catalysed by diaminopimelate epimerase: A4V02_07570.
(7) meso-2,6-Diaminoheptanedioate => L-Lysine. meso-2,6-Diaminoheptanedioate <=> L-Lysine + CO2 (R00451, EC 4.1.1.20). Catalysed by diaminopimelate decarboxylase: A4V02_05200.

[Reaction sequence 3]
(1) 5-Phospho-alpha-D-ribose 1-diphosphate => 1-(5-Phospho-D-ribosyl)-ATP. 1-(5-Phospho-D-ribosyl)-ATP + Diphosphate <=> ATP + 5-Phospho-alpha-D-ribose 1-diphosphate (R01071, EC 2.4.2.17). Catalysed by ATP phosphoribosyltransferase: A4V02_03355.
(2) 1-(5-Phospho-D-ribosyl)-ATP => Phosphoribosyl-AMP. 1-(5-Phospho-D-ribosyl)-ATP + H2O <=> Phosphoribosyl-AMP + Diphosphate (R04035, EC 3.6.1.31). Catalysed by phosphoribosyl-AMP cyclohydrolase / phosphoribosyl-ATP pyrophosphohydrolase: A4V02_04745.
(3) Phosphoribosyl-AMP => 5-(5-Phospho-D-ribosylaminoformimino)-1-(5-phosphoribosyl)-imidazole-4-carboxamide. Phosphoribosyl-AMP + H2O <=> 5-(5-Phospho-D-ribosylaminoformimino)-1-(5-phosphoribosyl)-imidazole-4-carboxamide (R04037, EC 3.5.4.19). Catalysed by phosphoribosyl-AMP cyclohydrolase / phosphoribosyl-ATP pyrophosphohydrolase: A4V02_04745.
(4) 5-(5-Phospho-D-ribosylaminoformimino)-1-(5-phosphoribosyl)-imidazole-4-carboxamide <=> N-(5'-Phospho-D-1'-ribulosylformimino)-5-amino-1-(5''-phospho-D-ribosyl)-4-imidazolecarboxamide (R04640, EC 5.3.1.16). Catalysed by phosphoribosylformimino-5-aminoimidazole carboxamide ribotide isomerase: A4V02_04755.
(5) N-(5'-Phospho-D-1'-ribulosylformimino)-5-amino-1-(5''-phospho-D-ribosyl)-4-imidazolecarboxamide => D-erythro-1-(Imidazol-4-yl)glycerol 3-phosphate. N-(5'-Phospho-D-1'-ribulosylformimino)-5-amino-1-(5''-phospho-D-ribosyl)-4-imidazolecarboxamide + L-Glutamine <=> D-erythro-1-(Imidazol-4-yl)glycerol 3-phosphate + 1-(5'-Phosphoribosyl)-5-amino-4-imidazolecarboxamide + L-Glutamate (R04558, EC 4.3.2.10). Catalysed by imidazole glycerol-phosphate synthase subunit HisF: A4V02_04750; imidazole glycerol-phosphate synthase subunit HisH: A4V02_04760.
(6) D-erythro-1-(Imidazol-4-yl)glycerol 3-phosphate => 3-(Imidazol-4-yl)-2-oxopropyl phosphate. D-erythro-1-(Imidazol-4-yl)glycerol 3-phosphate <=> 3-(Imidazol-4-yl)-2-oxopropyl phosphate + H2O (R03457, EC 4.2.1.19). Catalysed by imidazoleglycerol-phosphate dehydratase / histidinol-phosphatase: A4V02_03370.
(7) 3-(Imidazol-4-yl)-2-oxopropyl phosphate => L-Histidinol phosphate. L-Histidinol phosphate + 2-Oxoglutarate <=> 3-(Imidazol-4-yl)-2-oxopropyl phosphate + L-Glutamate (R03243, EC 2.6.1.9). Catalysed by histidinol-phosphate aminotransferase: A4V02_03365.
(8) L-Histidinol phosphate => L-Histidinol. L-Histidinol phosphate + H2O <=> L-Histidinol + Orthophosphate (R03013, EC 3.1.3.15). Catalysed by imidazoleglycerol-phosphate dehydratase / histidinol-phosphatase: A4V02_03370; histidinol-phosphatase (PHP family): A4V02_02875.
(9) L-Histidinol => L-Histidinal. L-Histidinol + NAD+ <=> L-Histidinal + NADH + H+ (R03012, EC 1.1.1.23). Catalysed by histidinol dehydrogenase: A4V02_03360.
(10) L-Histidinal => L-Histidine. L-Histidinal + H2O + NAD+ <=> L-Histidine + NADH + H+ (R01163, EC 1.1.1.23). Catalysed by histidinol dehydrogenase: A4V02_03360.

[Reaction sequence 4]
(1) Chorismate => Anthranilate. Chorismate + Ammonia <=> Anthranilate + Pyruvate + H2O (R00985, EC 4.1.3.27). Catalysed by anthranilate synthase component I: A4V02_01680; anthranilate synthase component II: A4V02_01685. Alternatively: Chorismate + L-Glutamine <=> Anthranilate + Pyruvate + L-Glutamate (R00986, EC 4.1.3.27). Catalysed by anthranilate synthase component I: A4V02_01680; anthranilate synthase component II: A4V02_01685.
(2) Anthranilate => N-(5-Phospho-D-ribosyl)anthranilate. N-(5-Phospho-D-ribosyl)anthranilate + Diphosphate <=> Anthranilate + 5-Phospho-alpha-D-ribose 1-diphosphate (R01073, EC 2.4.2.18). Catalysed by anthranilate phosphoribosyltransferase: A4V02_01690.
(3) N-(5-Phospho-D-ribosyl)anthranilate <=> 1-(2-Carboxyphenylamino)-1-deoxy-D-ribulose 5-phosphate (R03509, EC 5.3.1.24). Catalysed by phosphoribosylanthranilate isomerase: A4V02_01700.
(4) 1-(2-Carboxyphenylamino)-1-deoxy-D-ribulose 5-phosphate => Indoleglycerol phosphate. 1-(2-Carboxyphenylamino)-1-deoxy-D-ribulose 5-phosphate <=> Indoleglycerol phosphate + CO2 + H2O (R03508, EC 4.1.1.48). Catalysed by indole-3-glycerol phosphate synthase: A4V02_01695.
(5) Indoleglycerol phosphate => L-Tryptophan. L-Serine + Indoleglycerol phosphate <=> L-Tryptophan + D-Glyceraldehyde 3-phosphate + H2O (R02722, EC 4.2.1.20). Catalysed by tryptophan synthase alpha chain: A4V02_01705; tryptophan synthase beta chain: A4V02_01675; tryptophan synthase beta chain: A4V02_00435.

[Reaction sequence 5]
(1) Glycerone phosphate <=> D-Glyceraldehyde 3-phosphate. D-Glyceraldehyde 3-phosphate <=> Glycerone phosphate (R01015, EC 5.3.1.1). Catalysed by triosephosphate isomerase (TIM): A4V02_04980.
(2) D-Glyceraldehyde 3-phosphate <=> 3-Phospho-D-glyceroyl phosphate. D-Glyceraldehyde 3-phosphate + Orthophosphate + NAD+ <=> 3-Phospho-D-glyceroyl phosphate + NADH + H+ (R01061, EC 1.2.1.12). Catalysed by glyceraldehyde 3-phosphate dehydrogenase (phosphorylating): A4V02_11815.
(3) 3-Phospho-D-glyceroyl phosphate <=> 3-Phospho-D-glycerate. ATP + 3-Phospho-D-glycerate <=> ADP + 3-Phospho-D-glyceroyl phosphate (R01512, EC 2.7.2.3). Catalysed by phosphoglycerate kinase: A4V02_07325.
(4) 3-Phospho-D-glycerate <=> 2-Phospho-D-glycerate. 2-Phospho-D-glycerate <=> 3-Phospho-D-glycerate (R01518, EC 5.4.2.11, 5.4.2.12). Catalysed by 2,3-bisphosphoglycerate-dependent phosphoglycerate mutase: gpmA (A4V02_02675); 2,3-bisphosphoglycerate-independent phosphoglycerate mutase: A4V02_10230; 2,3-bisphosphoglycerate-independent phosphoglycerate mutase: A4V02_01745.
(5) 2-Phospho-D-glycerate <=> Phosphoenolpyruvate. 2-Phospho-D-glycerate <=> Phosphoenolpyruvate + H2O (R00658, EC 4.2.1.11). Catalysed by enolase 1/2/3: A4V02_12900.
(6) Phosphoenolpyruvate => Pyruvate. ATP + Pyruvate <=> ADP + Phosphoenolpyruvate (R00200, EC 2.7.1.40). Catalysed by pyruvate kinase: A4V02_09970.

[Reaction sequence 6]
(1) 3-Phospho-D-glycerate <=> 3-Phosphonooxypyruvate. 3-Phospho-D-glycerate + NAD+ <=> 3-Phosphonooxypyruvate + NADH + H+ (R01513, EC 1.1.1.95). Catalysed by D-3-phosphoglycerate dehydrogenase / 2-oxoglutarate reductase: A4V02_07555.
(2) 3-Phosphonooxypyruvate <=> O-Phospho-L-serine. O-Phospho-L-serine + 2-Oxoglutarate <=> 3-Phosphonooxypyruvate + L-Glutamate (R04173, EC 2.6.1.52). Catalysed by phosphoserine aminotransferase: A4V02_07560.
(3) O-Phospho-L-serine => L-Serine. O-Phospho-L-serine + H2O <=> L-Serine + Orthophosphate (R00582, EC 3.1.3.3). Catalysed by phosphoserine phosphatase: A4V02_02980.

[Reaction sequence 7]
(1) L-Glutamate => L-Glutamyl 5-phosphate. ATP + L-Glutamate <=> ADP + L-Glutamyl 5-phosphate (R00239, EC 2.7.2.11). Catalysed by glutamate 5-kinase: A4V02_13610.
(2) L-Glutamyl 5-phosphate => L-Glutamate 5-semialdehyde. L-Glutamate 5-semialdehyde + Orthophosphate + NADP+ <=> L-Glutamyl 5-phosphate + NADPH + H+ (R03313, EC 1.2.1.41). Catalysed by glutamate-5-semialdehyde dehydrogenase: A4V02_13620.
(3) L-Glutamate 5-semialdehyde => (S)-1-Pyrroline-5-carboxylate. L-Glutamate 5-semialdehyde <=> (S)-1-Pyrroline-5-carboxylate + H2O (R03314). Non-enzymatic.
(4) (S)-1-Pyrroline-5-carboxylate => L-Proline. L-Proline + NADP+ <=> (S)-1-Pyrroline-5-carboxylate + NADPH + H+ (R01251, EC 1.5.1.2). Catalysed by pyrroline-5-carboxylate reductase: A4V02_12335.

[Reaction sequence 8]
(1) L-Serine => O-Acetyl-L-serine. L-Serine + Acetyl-CoA <=> O-Acetyl-L-serine + CoA (R00586, EC 2.3.1.30). Catalysed by serine O-acetyltransferase: A4V02_11075.
(2) O-Acetyl-L-serine + Hydrogen sulfide => L-Cysteine. O-Acetyl-L-serine + Hydrogen sulfide <=> L-Cysteine + Acetate (R00897, EC 2.5.1.47). Catalysed by cysteine synthase: A4V02_01660.

[Reaction sequence 9 (genes listed for only part of it)]
(1) L-Aspartate => 4-Phospho-L-aspartate. Reaction R00480 (A4V02_05205, A4V02_01750), as in step 1 of reaction sequence 2.
(2) 4-Phospho-L-aspartate => L-Aspartate 4-semialdehyde. Reaction R02291 (A4V02_12990), as in step 2 of reaction sequence 2.
(3) L-Aspartate 4-semialdehyde => L-Homoserine. L-Homoserine + NAD+ <=> L-Aspartate 4-semialdehyde + NADH + H+ (R01773, EC 1.1.1.3). Catalysed by bifunctional aspartokinase / homoserine dehydrogenase 1: A4V02_01750. Alternatively: L-Homoserine + NADP+ <=> L-Aspartate 4-semialdehyde + NADPH + H+ (R01775, EC 1.1.1.3). Catalysed by bifunctional aspartokinase / homoserine dehydrogenase 1: A4V02_01750.
(4) L-Homoserine => O-Succinyl-L-homoserine. Succinyl-CoA + L-Homoserine <=> CoA + O-Succinyl-L-homoserine (R01777, EC 2.3.1.46). Catalysed by homoserine O-succinyltransferase/O-acetyltransferase: A4V02_02870.
(5) O-Succinyl-L-homoserine => L-Cystathionine. Reaction R03260. No gene is listed for this step.
(6) From the product of step 3: L-Homoserine => O-Phospho-L-homoserine. Reaction R01771. No gene is listed for this step.
(7) O-Phospho-L-homoserine => L-Cystathionine. Reaction R13363. No gene is listed for this step.
(8) L-Cystathionine => L-Homocysteine. L-Cystathionine + H2O <=> L-Homocysteine + Ammonia + Pyruvate (R01286, EC 4.4.1.13). Catalysed by cysteine-S-conjugate beta-lyase: A4V02_08365, A4V02_11755.
(9) L-Homocysteine => L-Methionine. 5-Methyltetrahydrofolate + L-Homocysteine <=> Tetrahydrofolate + L-Methionine (R00946, EC 2.1.1.13). Catalysed by 5-methyltetrahydrofolate--homocysteine methyltransferase: A4V02_08195.

[Reaction sequence 10 (genes listed for only part of it)]
(1) L-Glutamate => N-Acetyl-L-glutamate. Reaction R00259. No gene is listed for this step.
(2) N-Acetyl-L-glutamate => N-Acetyl-L-glutamate 5-phosphate. ATP + N-Acetyl-L-glutamate <=> ADP + N-Acetyl-L-glutamate 5-phosphate (R02649, EC 2.7.2.8). Catalysed by acetylglutamate kinase: A4V02_00135.
(3) N-Acetyl-L-glutamate 5-phosphate => N-Acetyl-L-glutamate 5-semialdehyde. N-Acetyl-L-glutamate 5-semialdehyde + Orthophosphate + NADP+ <=> N-Acetyl-L-glutamate 5-phosphate + NADPH + H+ (R03443, EC 1.2.1.38). Catalysed by N-acetyl-gamma-glutamyl-phosphate reductase: A4V02_12345.
(4) N-Acetyl-L-glutamate 5-semialdehyde => N-Acetylornithine. N-Acetylornithine + 2-Oxoglutarate <=> N-Acetyl-L-glutamate 5-semialdehyde + L-Glutamate (R02283, EC 2.6.1.11). Catalysed by acetylornithine/N-succinyldiaminopimelate aminotransferase: A4V02_12340.
(5) N-Acetylornithine + Carbamoyl phosphate => N-Acetyl-L-citrulline. Reaction R07245. No gene is listed for this step.
(6) N-Acetyl-L-citrulline => L-Citrulline. N-Acetyl-L-citrulline + H2O <=> Acetate + L-Citrulline (R09107, EC 3.5.1.16). Catalysed by acetylornithine deacetylase: A4V02_09880.
(7) L-Citrulline + L-Aspartate => N-(L-Arginino)succinate. ATP + L-Citrulline + L-Aspartate <=> AMP + Diphosphate + N-(L-Arginino)succinate (R01954, EC 6.3.4.5). Catalysed by argininosuccinate synthase: A4V02_12350.
(8) N-(L-Arginino)succinate => L-Arginine + Fumarate. N-(L-Arginino)succinate <=> Fumarate + L-Arginine (R01086, EC 4.3.2.1). Catalysed by argininosuccinate lyase: A4V02_02370.

[Reaction sequence 11 (genes listed for only part of it)]
(1) Phosphoenolpyruvate + D-Erythrose 4-phosphate => 2-Dehydro-3-deoxy-D-arabino-heptonate 7-phosphate. Reaction R01826. No gene is listed for this step.
(2) 2-Dehydro-3-deoxy-D-arabino-heptonate 7-phosphate => 3-Dehydroquinate. 2-Dehydro-3-deoxy-D-arabino-heptonate 7-phosphate <=> 3-Dehydroquinate + Orthophosphate (R03083, EC 4.2.3.4). Catalysed by 3-dehydroquinate synthase: A4V02_00835.
(3) 3-Dehydroquinate => 3-Dehydroshikimate. 3-Dehydroquinate <=> 3-Dehydroshikimate + H2O (R03084, EC 4.2.1.10). Catalysed by 3-dehydroquinate dehydratase II: A4V02_09975.
(4) 3-Dehydroshikimate => Shikimate. Reaction R02413. No gene is listed for this step.
(5) Shikimate => Shikimate 3-phosphate. ATP + Shikimate <=> ADP + Shikimate 3-phosphate (R02412, EC 2.7.1.71). Catalysed by shikimate kinase: A4V02_11440.
(6) Shikimate 3-phosphate => 5-O-(1-Carboxyvinyl)-3-phosphoshikimate. Phosphoenolpyruvate + Shikimate 3-phosphate <=> Orthophosphate + 5-O-(1-Carboxyvinyl)-3-phosphoshikimate (R03460, EC 2.5.1.19). Catalysed by 3-phosphoshikimate 1-carboxyvinyltransferase: A4V02_09560.
(7) 5-O-(1-Carboxyvinyl)-3-phosphoshikimate => Chorismate. 5-O-(1-Carboxyvinyl)-3-phosphoshikimate <=> Chorismate + Orthophosphate (R01714, EC 4.2.3.5). Catalysed by chorismate synthase: A4V02_08870.

[Reaction sequence 12 (genes listed for only part of it)]
(1) D-Fructose 6-phosphate + D-Glyceraldehyde 3-phosphate <=> D-Erythrose 4-phosphate + D-Xylulose 5-phosphate (R01067, EC 2.2.1.1). Catalysed by transketolase: A4V02_00245.
(2) D-Erythrose 4-phosphate + D-Fructose 6-phosphate <=> Sedoheptulose 7-phosphate + D-Glyceraldehyde 3-phosphate. Reaction R08575. No gene is listed for this step.
(3) Sedoheptulose 7-phosphate + D-Glyceraldehyde 3-phosphate <=> D-Ribose 5-phosphate + D-Xylulose 5-phosphate (R01641, EC 2.2.1.1). Catalysed by transketolase: A4V02_00245.
(4) D-Xylulose 5-phosphate <=> D-Ribulose 5-phosphate. D-Ribulose 5-phosphate <=> D-Xylulose 5-phosphate (R01529, EC 5.1.3.1). Catalysed by ribulose-phosphate 3-epimerase: A4V02_06965.
(5) D-Ribulose 5-phosphate <=> D-Ribose 5-phosphate. D-Ribose 5-phosphate <=> D-Ribulose 5-phosphate (R01056, EC 5.3.1.6). Catalysed by ribose 5-phosphate isomerase B: A4V02_11935.

[Reaction sequence 13]
(1) Chorismate <=> Prephenate (R01715, EC 5.4.99.5). Catalysed by chorismate mutase: A4V02_01840.
(2) Prephenate => Phenylpyruvate. Prephenate <=> Phenylpyruvate + H2O + CO2 (R01373, EC 4.2.1.51). Catalysed by prephenate dehydratase: A4V02_01830.
(3) Phenylpyruvate => L-Phenylalanine. L-Phenylalanine + 2-Oxoglutarate <=> Phenylpyruvate + L-Glutamate (R00694, EC 2.6.1.1, 2.6.1.9). Catalysed by aspartate aminotransferase: A4V02_04875, A4V02_06575; histidinol-phosphate aminotransferase: A4V02_03365.

[Reaction sequence 14]
(1) Chorismate => Prephenate. Reaction R01715 (A4V02_01840), as in step 1 of reaction sequence 13.
(2) Prephenate => 3-(4-Hydroxyphenyl)pyruvate. Prephenate + NAD+ <=> 3-(4-Hydroxyphenyl)pyruvate + CO2 + NADH + H+ (R01728, EC 1.3.1.12). Catalysed by prephenate dehydrogenase: A4V02_01845.
(3) 3-(4-Hydroxyphenyl)pyruvate => L-Tyrosine. L-Tyrosine + 2-Oxoglutarate <=> 3-(4-Hydroxyphenyl)pyruvate + L-Glutamate (R00734, EC 2.6.1.1, 2.6.1.9). Catalysed by aspartate aminotransferase: A4V02_04875, A4V02_06575; histidinol-phosphate aminotransferase: A4V02_03365.

[Reaction sequence 15 (genes listed for only part of it)]
(1) Pyruvate => (R)-2-Methylmalate. Reaction R07399. No gene is listed for this step.
(2) (R)-2-Methylmalate => 2-Methylmaleate. (R)-2-Methylmalate <=> 2-Methylmaleate + H2O (R03896, EC 4.2.1.35). Catalysed by 3-isopropylmalate/(R)-2-methylmalate dehydratase large subunit: A4V02_04220; 3-isopropylmalate/(R)-2-methylmalate dehydratase small subunit: A4V02_04225.
(3) 2-Methylmaleate => D-erythro-3-Methylmalate. 2-Methylmaleate + H2O <=> D-erythro-3-Methylmalate (R03898, EC 4.2.1.35). Catalysed by 3-isopropylmalate/(R)-2-methylmalate dehydratase large subunit: A4V02_04220; 3-isopropylmalate/(R)-2-methylmalate dehydratase small subunit: A4V02_04225.
(4) D-erythro-3-Methylmalate => 2-Oxobutanoate. 2-Oxobutanoate + CO2 + NADH + H+ <=> D-erythro-3-Methylmalate + NAD+ (R00994, EC 1.1.1.85). Catalysed by 3-isopropylmalate dehydrogenase: A4V02_04230.

[Reaction sequence 16 (genes listed for only part of it)]
(1) L-Methionine => S-Adenosyl-L-methionine. Orthophosphate + Diphosphate + S-Adenosyl-L-methionine <=> ATP + L-Methionine + H2O (R00177, EC 2.5.1.6). Catalysed by S-adenosylmethionine synthetase: A4V02_11150.
(2) S-Adenosyl-L-methionine => S-Adenosyl-L-homocysteine. Reaction R10404. No gene is listed for this step.
(3) S-Adenosyl-L-homocysteine => S-Ribosyl-L-homocysteine. S-Adenosyl-L-homocysteine + H2O <=> S-Ribosyl-L-homocysteine + Adenine (R00194, EC 3.2.2.9). Catalysed by adenosylhomocysteine nucleosidase: A4V02_11405.
(4) S-Ribosyl-L-homocysteine => L-Homocysteine. S-Ribosyl-L-homocysteine <=> (S)-4,5-Dihydroxypentane-2,3-dione + L-Homocysteine (R01291, EC 4.4.1.21). Catalysed by S-ribosylhomocysteine lyase: A4V02_11410.
(5) L-Homocysteine => L-Cystathionine. Reaction R10305. No gene is listed for this step.
(6) L-Cystathionine => L-Cysteine. Reaction R01001. No gene is listed for this step.

[Reaction sequence 17 (genes listed for only part of it)]
(1) D-Ribulose 5-phosphate + Formaldehyde <=> D-arabino-Hex-3-ulose 6-phosphate. Reaction R05338. No gene is listed for this step.
(2) D-arabino-Hex-3-ulose 6-phosphate <=> D-Fructose 6-phosphate. Reaction R05339. No gene is listed for this step.
(3) D-Fructose 6-phosphate <=> D-Fructose 1,6-bisphosphate. ATP + D-Fructose 6-phosphate <=> ADP + D-Fructose 1,6-bisphosphate (R00756, EC 2.7.1.11). Catalysed by 6-phosphofructokinase 1: A4V02_12705.
(4) D-Fructose 1,6-bisphosphate <=> D-Glyceraldehyde 3-phosphate. D-Fructose 1,6-bisphosphate <=> Glycerone phosphate + D-Glyceraldehyde 3-phosphate (R01068, EC 4.1.2.13). Catalysed by fructose-bisphosphate aldolase, class II: A4V02_09805.

[Further reactions]
  N-Succinyl-2-L-amino-6-oxoheptanedioate => N-Succinyl-LL-2,6-diaminoheptanedioate. N-Succinyl-LL-2,6-diaminoheptanedioate + 2-Oxoglutarate <=> N-Succinyl-2-L-amino-6-oxoheptanedioate + L-Glutamate (R04475, EC 2.6.1.17). Catalysed by acetylornithine/N-succinyldiaminopimelate aminotransferase: A4V02_12340.
  L-2-Amino-6-oxoheptanedioate => meso-2,6-Diaminoheptanedioate. meso-2,6-Diaminoheptanedioate + NADP+ + H2O <=> L-2-Amino-6-oxoheptanedioate + Ammonia + NADPH + H+ (R02755, EC 1.4.1.16). Catalysed by diaminopimelate dehydrogenase: A4V02_06740.
  L-Threonine => 2-Oxobutanoate. L-Threonine <=> 2-Oxobutanoate + Ammonia (R00996, EC 4.3.1.19). Catalysed by threonine dehydratase: A4V02_02385.
  N-Acetylornithine => L-Ornithine. N-Acetylornithine + H2O <=> Acetate + L-Ornithine (R00669, EC 3.5.1.16). Catalysed by acetylornithine deacetylase: A4V02_09880.
  O-Phospho-L-homoserine => L-Threonine. O-Phospho-L-homoserine + H2O <=> L-Threonine + Orthophosphate (R01466, EC 4.2.3.1). Catalysed by threonine synthase: A4V02_01740.
  L-Arogenate => L-Phenylalanine. L-Arogenate <=> L-Phenylalanine + H2O + CO2 (R00691, EC 4.2.1.51). Catalysed by prephenate dehydratase: A4V02_01830.
  D-Ribose 5-phosphate => 5-Phospho-alpha-D-ribose 1-diphosphate. ATP + D-Ribose 5-phosphate <=> AMP + 5-Phospho-alpha-D-ribose 1-diphosphate (R01049, EC 2.7.6.1). Catalysed by ribose-phosphate pyrophosphokinase: A4V02_00615.
  Pyruvate => Oxaloacetate. ATP + Pyruvate + HCO3- <=> ADP + Orthophosphate + Oxaloacetate (R00344, EC 6.4.1.1). Catalysed by pyruvate carboxylase subunit B: A4V02_02355.
  3-Methyl-2-oxobutanoic acid => alpha-Isopropylmalate. alpha-Isopropylmalate + CoA <=> Acetyl-CoA + 3-Methyl-2-oxobutanoic acid + H2O (R01213, EC 2.3.3.13). Catalysed by 2-isopropylmalate synthase: A4V02_04215.
  alpha-Isopropylmalate => (2R,3S)-3-Isopropylmalate. (2R,3S)-3-Isopropylmalate <=> alpha-Isopropylmalate (R10170, EC 4.2.1.33). Catalysed by 3-isopropylmalate/(R)-2-methylmalate dehydratase large subunit: A4V02_04220; 3-isopropylmalate/(R)-2-methylmalate dehydratase small subunit: A4V02_04225.
  (2R,3S)-3-Isopropylmalate => 4-Methyl-2-oxopentanoate. (2R,3S)-3-Isopropylmalate + NAD+ <=> 4-Methyl-2-oxopentanoate + CO2 + NADH + H+ (R10052, EC 1.1.1.85). Catalysed by 3-isopropylmalate dehydrogenase: A4V02_04230.
  L-Aspartate <=> Oxaloacetate. L-Aspartate + 2-Oxoglutarate <=> Oxaloacetate + L-Glutamate (R00355, EC 2.6.1.1). Catalysed by aspartate aminotransferase: A4V02_04875, A4V02_06575.
  L-Aspartate => L-Asparagine. ATP + L-Aspartate + Ammonia <=> AMP + Diphosphate + L-Asparagine (R00483, EC 6.3.1.1). Catalysed by aspartate--ammonia ligase: A4V02_05785.
  L-Glutamate => L-Glutamine. ATP + L-Glutamate + Ammonia <=> ADP + Orthophosphate + L-Glutamine (R00253, EC 6.3.1.2). Catalysed by glutamine synthetase: A4V02_07580.
  L-Glutamine => L-Glutamate. 2 L-Glutamate + NADP+ <=> L-Glutamine + 2-Oxoglutarate + NADPH + H+ (R00114, EC 1.4.1.13). Catalysed by glutamate synthase (NADPH) large chain: A4V02_07585; glutamate synthase (NADPH) small chain: A4V02_02100, A4V02_07590, A4V02_09430.
  Glycine <=> L-Serine. 5,10-Methylenetetrahydrofolate + Glycine + H2O <=> Tetrahydrofolate + L-Serine (R00945, EC 2.1.2.1). Catalysed by glycine hydroxymethyltransferase: glyA (A4V02_11485).
  L-Serine => Pyruvate. L-Serine <=> Pyruvate + Ammonia (R00220, EC 4.3.1.19). Catalysed by threonine dehydratase: A4V02_02385.
  (S)-1-Pyrroline-5-carboxylate => L-Proline. L-Proline + NAD+ <=> (S)-1-Pyrroline-5-carboxylate + NADH + H+ (R01248, EC 1.5.1.2). Catalysed by pyrroline-5-carboxylate reductase: A4V02_12335.
  O-Phospho-L-serine => L-Cysteine. O-Phospho-L-serine + Hydrogen sulfide <=> L-Cysteine + Orthophosphate (R07274, EC 2.5.1.47). Catalysed by cysteine synthase: A4V02_01660.
  L-Histidinol => L-Histidine. L-Histidinol + 2 NAD+ + H2O <=> L-Histidine + 2 NADH + 2 H+ (R01158, EC 1.1.1.23). Catalysed by histidinol dehydrogenase: A4V02_03360.
  L-Leucine <=> 4-Methyl-2-oxopentanoate. L-Leucine + 2-Oxoglutarate <=> 4-Methyl-2-oxopentanoate + L-Glutamate (R01090, EC 2.6.1.42). Catalysed by branched-chain amino acid aminotransferase: A4V02_12055.

The pathway described above: Biosynthesis of amino acids - Muribaculum intestinale
KEGG pathway pary01230
Class: Pathway map

This map presents a modular architecture of the biosynthesis pathways of twenty amino acids, which may be viewed as consisting of the core part and its extensions. The core part is the KEGG module for conversion of three-carbon compounds from glyceraldehyde-3P to pyruvate, together with the pathways around serine and glycine. This KEGG module is the most conserved one in the KEGG MODULE database and is found in almost all the completely sequenced genomes. The extensions are the pathways containing the reaction modules RM001, RM033, RM032, and RM002 for biosynthesis of branched-chain amino acids (left) and basic amino acids (bottom), and the pathways for biosynthesis of histidine and aromatic amino acids (top right). It is interesting to note that the so-called essential amino acids that cannot be synthesized in human and other organisms generally appear in these extensions. Furthermore, the bottom extension of basic amino acids appears to be most divergent containing multiple pathways for lysine biosynthesis and multiple gene sets for arginine biosynthesis.

[Modules complete in this genome]
  Lysine biosynthesis, DAP dehydrogenase pathway, aspartate => lysine (M00526)
  Lysine biosynthesis, DAP aminotransferase pathway, aspartate => lysine (M00527)
  Valine/isoleucine biosynthesis, pyruvate => valine / 2-oxobutanoate => isoleucine (M00019)
  Serine biosynthesis, glycerate-3P => serine (M00020)
  Cysteine biosynthesis, serine => cysteine (M00021)
  Tryptophan biosynthesis, chorismate => tryptophan (M00023)
  Histidine biosynthesis, PRPP => histidine (M00026)
  Glycolysis, core module involving three-carbon compounds (M00002)
  PRPP biosynthesis, ribose-5P => PRPP (M00005)
  Proline biosynthesis, glutamate => proline (M00015)
  Isoleucine biosynthesis, threonine => 2-oxobutanoate => isoleucine (M00570)
  Leucine biosynthesis, 2-oxoisovalerate => 2-oxoisocaproate (M00432)
